Porphyrin and chlorophyll metabolism in Alicycliphilus denitrificans (strain DSM 14773 / CIP 107495 / K601)
Subsystem of Path2Models BMID000000141259, a genome-scale metabolic model of Alicycliphilus denitrificans (strain DSM 14773 / CIP 107495 / K601). It holds 45 reactions and 64 genes.
The model assigns no subsystems; reactions are grouped by the KEGG pathway of their KEGG reaction, so a group may be only a fragment of its pathway. Arrows are two-way because the pipeline did not curate directions.

reaction | equation | compartment | EC | gene rule | PMID
MNXR55622_i: protoheme IX farnesyltransferase | H2O + heme b + Farnesyl diphosphate ⇌ diphosphate(3-) + ferroheme o | intracellular | 2.5.1.- | Alide2_3907 or Alide2_3963 or MetaCyc_GHU6_3955_MONOMER or MetaCyc_GHU6_4012_MONOMER | -
MNXR2936_i: R07412 | ferroheme o ⇌ heme a | intracellular | - | Alide2_3911 or Alide2_3962 | -
MNXR48752_i: L-glutamate:tRNA(Glu) ligase (AMP-forming) | ATP + L-glutamate + tRNA(Glu) ⇌ diphosphate(3-) + AMP + L-glutamyl-tRNA(Glu) | intracellular | 6.1.1.17, 6.1.1.24 | Alide2_3411 or MetaCyc_GHU6_2928_MONOMER or MetaCyc_GHU6_3454_MONOMER | -
MNXR48203_i: L-glutamate-semialdehyde: NADP+ oxidoreductase(L-glutamyl-tRNA(Glu)-forming) | H(+) + NADPH + L-glutamyl-tRNA(Glu) ⇌ (S)-4-amino-5-oxopentanoic acid zwitterion + NADP(+) + tRNA(Glu) | intracellular | 1.2.1.70 | Alide2_0901 or MetaCyc_GHU6_907_MONOMER | -
MNXR2422_i: (S)-4-Amino-5-oxopentanoate 4,5-aminomutase | 5-aminolevulinate ⇌ (S)-4-amino-5-oxopentanoic acid zwitterion | intracellular | 5.4.3.8 | Alide2_3881 or MetaCyc_GHU6_3929_MONOMER | -
MNXR51738_i: magnesium-protoporphyrin-IX 13-monomethyl ester,NADPH:oxygen oxidoreductase (hydroxylating) | H2O + NADP(+) + 131-hydroxy-magnesium-protoporphyrin IX 13-monomethyl ester ⇌ H(+) + dioxygen + NADPH + magnesium-protoporphyrin IX 13-monomethyl ester | intracellular | 1.14.13.81 | - | -
MNXR51131_i: S-adenosyl-L-methionine:magnesium-protoporphyrin-IX O-methyltransferase | S-adenosyl-L-homocysteine + magnesium-protoporphyrin IX 13-monomethyl ester ⇌ S-adenosyl-L-methionine + Mg-protoporphyrin | intracellular | 2.1.1.11 | - | -
MNXR1273_i: coproporphyrinogen-III:S-adenosyl-L-methionine oxidoreductase(decarboxylating) | 2 CO(2) + 2 5'-deoxyadenosine + protoporphyrinogen(2-) + 2 L-methionine zwitterion ⇌ 2 S-adenosyl-L-methionine + coproporphyrinogen III(4-) | intracellular | 1.3.99.22 | Alide2_1127 or Alide2_3975 or Alide2_2340 or MetaCyc_GHU6_1137_MONOMER or MetaCyc_GHU6_4024_MONOMER | -
MNXR32574_i: S-adenosyl-L-methionine:uroporphyrin-III C-methyltransferase | H(+) + 2 S-adenosyl-L-homocysteine + dihydrosirohydrochlorin ⇌ 2 S-adenosyl-L-methionine + uroporphyrinogen III(8-) | intracellular | 2.1.1.107 | Alide2_1646 or Alide2_2352 or Alide2_2591 | -
MNXR4113_i: S-adenosyl-L-methionine:precorrin-4 C11 methyltransferase | H(+) + precorrin-5(8-) + S-adenosyl-L-homocysteine ⇌ precorrin-4(8-) + S-adenosyl-L-methionine | intracellular | 2.1.1.133 | MetaCyc_GHU6_2622_MONOMER | -
MNXR5288_i: Uroporphyrinogen-III carboxy-lyase | 4 H(+) + uroporphyrinogen III(8-) ⇌ 4 CO(2) + coproporphyrinogen III(4-) | intracellular | 4.1.1.37 | Alide2_3505 or Alide2_4257 or MetaCyc_GHU6_3551_MONOMER or MetaCyc_GHU6_4314_MONOMER | -
MNXR1272_i: Coproporphyrinogen:oxygen oxidoreductase(decarboxylating) | 2 H(+) + dioxygen + coproporphyrinogen III(4-) ⇌ 2 CO(2) + 2 H2O + protoporphyrinogen(2-) | intracellular | 1.3.3.3 | Alide2_2340 or Alide2_1127 or Alide2_3975 or MetaCyc_GHU6_2369_MONOMER | -
MNXR5289_i: Uroporphyrinogen I carboxy-lyase | 4 H(+) + uroporphyrinogen I ⇌ 4 CO(2) + coproporphyrinogen I | intracellular | 4.1.1.37 | Alide2_3505 or Alide2_4257 or MetaCyc_GHU6_3551_MONOMER or MetaCyc_GHU6_4314_MONOMER | -
MNXR56673_i: protoporphyrinogen-IX:oxygen oxidoreductase | 3 hydrogen peroxide + Protoporphyrin ⇌ protoporphyrinogen(2-) + 3 dioxygen | intracellular | 1.3.3.4 | - | -
MNXR7262_i: Bilirubin:oxygen oxidoreductase | 2 H2O + 2 biliverdin(2-) ⇌ dioxygen + 2 bilirubin(2-) | intracellular | 1.3.3.5 | MetaCyc_GHU6_2209_MONOMER | -
MNXR37660_i: magnesium-protoporphyrin-IX 13-monomethyl ester,NADPH:oxygen oxidoreductase (hydroxylating) | 2 H2O + NADP(+) + 131-oxo-magnesium-protoporphyrin IX 13-monomethyl ester ⇌ H(+) + dioxygen + NADPH + 131-hydroxy-magnesium-protoporphyrin IX 13-monomethyl ester | intracellular | 1.14.13.81 | - | -
MNXR37661_i: magnesium-protoporphyrin-IX 13-monomethyl ester,NADPH:oxygen oxidoreductase (hydroxylating) | 2 H2O + NADP(+) + divinyl protochlorophyllide a ⇌ H(+) + dioxygen + NADPH + 131-oxo-magnesium-protoporphyrin IX 13-monomethyl ester | intracellular | 1.14.13.81 | - | -
MNXR5287_i: Hydroxymethylbilane hydro-lyase(cyclizing) | H2O + uroporphyrinogen III(8-) ⇌ preuroporphyrinogen(8-) | intracellular | 4.2.1.75 | Alide2_1647 | -
MNXR2980_i: porphobilinogen:(4-[2-carboxyethyl]-3-[carboxymethyl]pyrrol-2-yl)methyltransferase (hydrolysing) | H2O + 4 porphobilinogen(1-) ⇌ 4 NH4(+) + preuroporphyrinogen(8-) | intracellular | 2.5.1.61, 4.2.1.24, 4.3.1.8 | Alide2_1648 | -
MNXR55730_i: Magnesium-protoporphyrin IX chelatase | H2O + ATP + Mg(2+) + Protoporphyrin ⇌ 3 H(+) + ADP + phosphate + Mg-protoporphyrin | intracellular | 6.6.1.1 | MetaCyc_GHU6_214_MONOMER | -
MNXR38018_i: Chlorophyllide-a:NADP+ 7,8-oxidoreductase | H(+) + NADPH + monovinyl protochlorophyllide a ⇌ NADP(+) + chlorophyllide a | intracellular | 1.3.1.33 | - | -
MNXR60060_i: ATP-dependent ferredoxin:protochlorophyllide-a 7,8-oxidoreductase | reduced ferredoxin + 2 ATP + chlorophyllide a ⇌ oxidized ferredoxin + 2 ADP + 2 phosphate + monovinyl protochlorophyllide a | intracellular | 1.3.7.7 | - | -
MNXR38021_i: chlorophyllide-a:NADP+ oxidoreductase | H(+) + NADPH + divinyl protochlorophyllide a ⇌ NADP(+) + monovinyl protochlorophyllide a | intracellular | 1.3.1.33, 1.3.1.75 | - | -
MNXR356_i: R05222 | H(+) + GTP + adenosylcobinamide phosphate(1-) ⇌ diphosphate(3-) + adenosylcobinamide-GDP | intracellular | 2.7.7.62 | Alide2_1135 or MetaCyc_GHU6_1146_MONOMER | -
MNXR496_i: R05223 | H(+) + GMP(3-) + adenosylcobalamin ⇌ adenosylcobinamide-GDP + alpha-ribazole | intracellular | 2.7.8.26 | Alide2_0759 or MetaCyc_GHU6_764_MONOMER | -
MNXR4671_i: R04594 | alpha-ribazole + phosphate ⇌ alpha-ribazole 5'-phosphate(2-) + H2O | intracellular | 3.1.3.73 | Alide2_0758 | -
MNXR3837_i: Nicotinate-nucleotide:dimethylbenzimidazole phospho-D-ribosyltransferase | H(+) + alpha-ribazole 5'-phosphate(2-) + nicotinate ⇌ 5,6-dimethylbenzimidazole + nicotinate beta-D-ribonucleotide | intracellular | 2.4.2.21 | Alide2_1204 or MetaCyc_GHU6_1216_MONOMER | -
MNXR55401_i: protoheme ferro-lyase (protoporphyrin-forming) | 2 H(+) + heme b ⇌ Fe(2+) + Protoporphyrin | intracellular | 4.99.1.1 | Alide2_2120 or MetaCyc_GHU6_2145_MONOMER or MetaCyc_GHU6_3010_MONOMER | -
MNXR55914_i: S-Adenosyl-L-methionine:uroporphyrin-III C-methyltransferase | H(+) + 2 H(+) + siroheme ⇌ Fe(2+) + sirohydrochlorin | intracellular | 4.99.1.4 | Alide2_2352 | -
MNXR32398_i: S-Adenosyl-L-methionine:uroporphyrin-III C-methyltransferase | H(+) + NADH(2-) + sirohydrochlorin ⇌ NAD(+) + dihydrosirohydrochlorin | intracellular | 1.3.1.76, 2.1.1.107 | Alide2_2352 | -
MNXR59917_i: sirohydrochlorin cobalt-lyase | H(+) + cobalt-sirohydrochlorin ⇌ Co(2+) + sirohydrochlorin | intracellular | 4.99.1.3 | Alide2_2358 | -
MNXR55153_i: hydrogenobyrinic-acid-a,c-diamide:cobalt cobalt-ligase (ADP-forming) | H2O + ATP + Co(2+) + hydrogenobyrinate a,c-diamide ⇌ 3 H(+) + ADP + phosphate + cob(II)yrinic acid a,c diamide(4-) | intracellular | 6.6.1.2 | Alide2_3649 or MetaCyc_GHU6_3696_MONOMER | -
MNXR36227_i: cobyrinate:L-glutamine amido-ligase (ADP-forming) | 2 H(+) + 2 ADP + 2 L-glutamate + 2 phosphate + cob(II)yrinic acid a,c diamide(4-) ⇌ cob(II)yrinate(6-) + 2 H2O + 2 ATP + 2 L-glutamine zwitterion | intracellular | 6.3.5.11 | Alide2_1134 | -
MNXR36169_i: R05224 | 2 H2O + 2 ATP + 2 L-glutamine zwitterion + hydrogenobyrinate ⇌ 2 H(+) + 2 ADP + 2 L-glutamate + 2 phosphate + hydrogenobyrinate a,c-diamide | intracellular | 6.3.5.9 | Alide2_1134 or MetaCyc_GHU6_4868_MONOMER or MetaCyc_GHU6_57_MONOMER or MetaCyc_GHU6_1610_MONOMER or MetaCyc_GHU6_1760_MONOMER or MetaCyc_GHU6_2204_MONOMER or MetaCyc_GHU6_2898_MONOMER or MetaCyc_GHU6_3005_MONOMER or MetaCyc_GHU6_3996_MONOMER | -
MNXR36170_i: R05225 | 4 H(+) + 4 ADP + adenosylcobyrate + 4 L-glutamate + 4 phosphate ⇌ adenosylcob(III)yrinate a,c-diamide + 4 H2O + 4 ATP + 4 L-glutamine zwitterion | intracellular | 6.3.5.10 | Alide2_1203 or MetaCyc_GHU6_1215_MONOMER | -
MNXR55175_i: ATP:cob(I)yrinic acid-a,c-diamide Cobeta-adenosyltransferase | H(+) + ATP + Cob(I)yrinate a,c diamide ⇌ adenosylcob(III)yrinate a,c-diamide + triphosphate(4-) | intracellular | 2.5.1.17 | Alide2_0068 or Alide2_1139 | -
MNXR1053_i: ATP:cobinamide Cobeta-adenosyltransferase | H(+) + cob(I)inamide + ATP ⇌ triphosphate(4-) + adenosylcobinamide | intracellular | 2.5.1.17 | Alide2_0068 or Alide2_1139 or MetaCyc_GHU6_68_MONOMER or MetaCyc_GHU6_1150_MONOMER | -
MNXR495_i: R05221 | H(+) + ADP + adenosylcobinamide phosphate(1-) ⇌ ATP + adenosylcobinamide | intracellular | 2.7.1.156 | Alide2_1135 | -
MNXR60183_i: R06558 | H(+) + GTP + adenosylcobinamide ⇌ H(+) + GDP(2-) + adenosylcobinamide phosphate(1-) | intracellular | 2.7.1.156 | Alide2_1135 | -
MNXR469_i: adenosylcobyric acid:(R)-1-aminopropan-2-yl phosphate ligase | H(+) + ADP + adenosylcobinamide phosphate(1-) + phosphate ⇌ (R)-1-ammoniopropan-2-yl phosphate(1-) + ATP + adenosylcobyrate | intracellular | 6.3.1.10 | Alide2_1201 or Alide2_3678 or MetaCyc_GHU6_1213_MONOMER | -
MNXR468_i: adenosylcobyric acid:(R)-1-aminopropan-2-ol ligase (ADP-forming) | H(+) + adenosylcobinamide + ADP + phosphate ⇌ (2R)-2-hydroxypropylammonium + ATP + adenosylcobyrate | intracellular | 6.3.1.10 | Alide2_1201 or Alide2_3678 | -
MNXR494_i: adenosylcobinamide amidohydrolase | H2O + adenosylcobinamide ⇌ (2R)-2-hydroxypropylammonium + adenosylcobyrate | intracellular | 3.5.1.90 | Alide2_1201 or Alide2_3678 | -
MNXR39725_i: ATP:cob(I)alamin Co-beta-adenosyltransferase | H(+) + ATP + cob(I)alamin ⇌ triphosphate(4-) + adenosylcobalamin | intracellular | 2.5.1.17 | MetaCyc_GHU6_68_MONOMER or MetaCyc_GHU6_1150_MONOMER | -
MNXR4380_i: 5-aminolevulinate hydro-lyase (adding 5-aminolevulinate and cyclizing; porphobilinogen-forming) | H(+) + 2 H2O + porphobilinogen(1-) ⇌ 2 5-aminolevulinate | intracellular | 4.2.1.24 | Alide2_0344 or MetaCyc_GHU6_344_MONOMER | -
MNXR32101_i: Precorrin 8X 11,12-methylmutase | H(+) + precorrin-8X(7-) ⇌ hydrogenobyrinate | intracellular | 5.4.1.2 | - | -

Genes: Alide2_1127, Alide2_3975, Alide2_2340, MetaCyc_GHU6_1137_MONOMER, MetaCyc_GHU6_4024_MONOMER, MetaCyc_GHU6_2369_MONOMER, Alide2_3907, Alide2_3963, MetaCyc_GHU6_3955_MONOMER, MetaCyc_GHU6_4012_MONOMER, Alide2_2120, MetaCyc_GHU6_2145_MONOMER, MetaCyc_GHU6_3010_MONOMER, Alide2_3505, Alide2_4257, MetaCyc_GHU6_3551_MONOMER, MetaCyc_GHU6_4314_MONOMER, Alide2_1647, Alide2_1646, Alide2_2352, Alide2_2591, Alide2_1648, Alide2_0344, MetaCyc_GHU6_344_MONOMER, Alide2_3881, MetaCyc_GHU6_3929_MONOMER, Alide2_0901, MetaCyc_GHU6_907_MONOMER, Alide2_3411, MetaCyc_GHU6_2928_MONOMER, MetaCyc_GHU6_3454_MONOMER, Alide2_2358, Alide2_1134, MetaCyc_GHU6_4868_MONOMER, MetaCyc_GHU6_57_MONOMER, MetaCyc_GHU6_1610_MONOMER, MetaCyc_GHU6_1760_MONOMER, MetaCyc_GHU6_2204_MONOMER, MetaCyc_GHU6_2898_MONOMER, MetaCyc_GHU6_3005_MONOMER, MetaCyc_GHU6_3996_MONOMER, Alide2_3649, MetaCyc_GHU6_3696_MONOMER, Alide2_0068, Alide2_1139, Alide2_1203, MetaCyc_GHU6_1215_MONOMER, MetaCyc_GHU6_68_MONOMER, MetaCyc_GHU6_1150_MONOMER, Alide2_1135, MetaCyc_GHU6_1146_MONOMER, Alide2_0759, MetaCyc_GHU6_764_MONOMER, Alide2_0758, Alide2_1204, MetaCyc_GHU6_1216_MONOMER, Alide2_3911, Alide2_3962, Alide2_1201, Alide2_3678, MetaCyc_GHU6_1213_MONOMER, MetaCyc_GHU6_2209_MONOMER, MetaCyc_GHU6_214_MONOMER, MetaCyc_GHU6_2622_MONOMER